Tryptophan metabolism in Klebsiella michiganensis 1 (metagenomic species pangenome msp_0633)
Subsystem of Gut microbiome atlas model msp_0633, a genome-scale metabolic model of Klebsiella michiganensis 1 (metagenomic species pangenome msp_0633). It holds 8 reactions.
The model file names no subsystems; reactions are grouped by the subsystem or pathway that their identifiers have in BiGG, VMH, KEGG or MetaCyc, so a group may be only a fragment of its pathway.

1. L-Tryotophan indole-lyase (deaminating), EC 4.1.99.1
   H2O + L-Tryptophan => NH3 + Pyruvate + indol  (cytosol)

2. L-Tryptophan:oxygen 2-oxidoreductase(decarboxylating), EC 1.13.12.3
   O2 + L-Tryptophan => H2O + CO2 + Indole-3-acetamide  (cytosol)

3. N-Formylanthranilate amidohydrolase, EC 3.5.1.9
   H2O + Formylanthranilate <=> Formate + H+ + Anthranilate  (cytosol)

4. N-Formyl-L-kynurenine amidohydrolase, EC 3.5.1.9
   H2O + N-Formylkynurenine <=> Formate + H+ + L-Kynurenine  (cytosol)

5. Aryl-formylamine amidohydrolase, EC 3.5.1.9
   H2O + 5-Hydroxy-N-formylkynurenine <=> Formate + H+ + 5-Hydroxykynurenine  (cytosol)

6. Indole-3-acetaldehyde:NAD+ oxidoreductase, EC 1.2.1.3
   H2O + NAD + Indoleacetaldehyde => NADH + 2 H+ + Indoleacetate  (cytosol)

7. 3-Indoleacetonitrile aminohydrolase, EC 3.5.5.1
   2 H2O + 3-Indoleacetonitrile <=> NH3 + Indoleacetate  (cytosol)

8. 5-Hydroxyindoleacetaldehyde:NAD+ oxidoreductase, EC 1.2.1.3
   H2O + NAD + 5-Hydroxyindoleacetaldehyde => NADH + 2 H+ + 5-Hydroxyindoleacetate  (cytosol)